Glycolysis / Gluconeogenesis in an organism or community that the file does not name
Subsystem of ModelinRefCondition_fmettrna (SystemsBioinformatics/cbmpy), a genome-scale metabolic model of an organism or community that the file does not name. It holds 22 reactions.
The model file names no subsystems; reactions are grouped by the subsystem or pathway that their identifiers have in BiGG, VMH, KEGG or MetaCyc, so a group may be only a fragment of its pathway.

1. Glucokinase
   ATP + D-Glucose => ADP + H+ + D-Glucose 6-phosphate  (cytosol)

2. enolase, EC 4.2.1.11
   D-Glycerate 2-phosphate <=> H2O + Phosphoenolpyruvate  (cytosol)

3. pyruvate kinase, EC 2.7.1.40
   ADP + H+ + Phosphoenolpyruvate => ATP + Pyruvate  (cytosol)

4. pyruvate dehydrogenase, EC 1.2.1, 1.2.1.51, 1.2.4.1
   NAD+ + CoA + Pyruvate => NADH + CO2 + Acetyl-CoA  (cytosol)

5. phosphoenolpyruvate synthase, EC 2.7.9.2
   ATP + H2O + Pyruvate => 2 H+ + Phosphate + AMP + Phosphoenolpyruvate  (cytosol)

6. Pyruvate-ferredoxin oxidoreductase, EC 1.2.7.1, 1.2.7.11
   CoA + Pyruvate + 2 Oxidized ferredoxin => H+ + CO2 + Acetyl-CoA + 2 Reduced ferredoxin  (cytosol)

7. phosphoglycerate mutase, EC 5.4.2.1, 5.4.2.11, 5.4.2.12
   D-Glycerate 2-phosphate <=> 3-Phospho-D-glycerate  (cytosol)

8. phosphoglycerate kinase, EC 2.7.2.3
   ATP + 3-Phospho-D-glycerate <=> ADP + 3-Phospho-D-glyceroyl phosphate  (cytosol)

9. glyceraldehyde-3-phosphate dehydrogenase (NAD(P)+) (phosphorylating), EC 1.2.1.13, 1.2.1.59
   H+ + NADPH + 3-Phospho-D-glyceroyl phosphate => NADP+ + Phosphate + Glyceraldehyde 3-phosphate  (cytosol)

10. triose-phosphate isomerase, EC 5.3.1.1
   Dihydroxyacetone phosphate <=> Glyceraldehyde 3-phosphate  (cytosol)

11. fructose-bisphosphate aldolase, EC 4.1.2.13
   D-Fructose 1,6-bisphosphate <=> Glyceraldehyde 3-phosphate + Dihydroxyacetone phosphate  (cytosol)

12. Diphosphoglyceromutase, EC 5.4.2.4
   3-Phospho-D-glyceroyl phosphate <=> H+ + 2,3-Disphospho-D-glycerate  (cytosol)

13. hexokinase (D-glucose_ATP), EC 2.7.1.1, 2.7.1.2
   ATP + D-Glucose => ADP + D-Glucose 6-phosphate + H+  (cytosol)

14. Glucose-6-phosphate isomerase, EC 5.3.1.9
   D-Glucose 6-phosphate <=> D-Fructose 6-phosphate  (cytosol)

15. Phosphofructokinase, EC 2.7.1.11
   ATP + D-Fructose 6-phosphate => ADP + H+ + D-Fructose 1,6-bisphosphate  (cytosol)

16. fructose-bisphosphatase, EC 3.1.3.11
   H2O + D-Fructose 1,6-bisphosphate => Phosphate + D-Fructose 6-phosphate  (cytosol)

17. alcohol dehydrogenase (ethanol, NADP), EC 1.1.1.1, 1.1.1.184, 1.1.1.2
   NADP+ + Ethanol <=> H+ + NADPH + Acetaldehyde  (cytosol)

18. glycogen phosphorylase
   Phosphate + Glycogen => D-Glucose 1-phosphate  (cytosol)

19. glucose-1-phosphate adenylyltransferase, EC 2.7.7.27
   ATP + H+ + D-Glucose 1-phosphate => Diphosphate + ADPglucose  (cytosol)

20. glycogen synthase (ADPGlc), EC 2.4.1.21
   ADPglucose => ADP + H+ + Glycogen  (cytosol)

21. 1,4-alpha-glucan branching enzyme (glycogen -> bglycogen), EC 2.4.1.18
   Glycogen => branching glycogen  (cytosol)

22. glycogen phosphorylase, EC 2.4.1.1
   Phosphate + branching glycogen => D-Glucose 1-phosphate  (cytosol)